polyhydroxybutanoate biosynthesis in an organism or community that the file does not name
Subsystem of filtered-Reactions.tbl (DriesClose/Validation-PaRMMoSaHN), a genome-scale metabolic model of an organism or community that the file does not name. It holds 11 reactions and 6 genes.

- 2 Acetyl-CoA <-> CoA + Acetoacetyl-CoA in the cytosol. Acetyl-CoA:acetyl-CoA C-acetyltransferase (EC 2.3.1.16, 2.3.1.9), encoded by EGBHEG_13825 or EGBHEG_24725.
- H+ + NADPH + Acetoacetyl-CoA -> NADP + (R)-3-Hydroxybutanoyl-CoA in the cytosol. (R)-3-Hydroxybutanoyl-CoA:NADP+ oxidoreductase (EC 1.1.1.36), encoded by EGBHEG_12445 or EGBHEG_18890 or EGBHEG_23375.
- 2 H+ + NADPH + Acetoacetyl-CoA -> NADP + 3-Hydroxybutanoyl-CoA in the cytosol. (S)-3-Hydroxybutanoyl-CoA:NADP+ oxidoreductase (EC 1.1.1.157), encoded by EGBHEG_12445 or EGBHEG_18890 or EGBHEG_23375 or EGBHEG_23535.
- NAD + M_3_Hydroxybutyryl_CoA <-> 2 H+ + NADH + Acetoacetyl-CoA in the cytosol. 3_Hydroxybutyryl_CoA_reductase (EC 1.1.1.36), encoded by EGBHEG_12445 or EGBHEG_18890 or EGBHEG_23375.
- Acetyl-CoA + Butyryl-CoA <-> CoA + 3-Oxohexanoyl-CoA in the cytosol. butanoyl-CoA:acetyl-CoA C-butanoyltransferase (EC 2.3.1.9, 2.3.1.16), encoded by EGBHEG_13825 or EGBHEG_24725.
- H+ + NADPH + 3-Oxohexanoyl-CoA <-> NADP + (R)-Hydroxyhexanoyl-CoA in the cytosol. (3R)-3-Hydroxyacyl-CoA:NADP+ oxidoreductase (EC 1.1.1.36), encoded by EGBHEG_12445 or EGBHEG_18890 or EGBHEG_23375.
- NADP + (R)-3-Hydroxyacyl-CoA <-> H+ + NADPH + 3-Oxoacyl-CoA in the cytosol. (3R)-3-Hydroxyacyl-CoA:NADP+ oxidoreductase (EC 1.1.1.36), encoded by EGBHEG_12445 or EGBHEG_18890 or EGBHEG_23375.
- H+ + NADPH + 3-Oxodecanoyl-CoA <-> NADP + (R)-Hydroxydecanoyl-CoA in the cytosol. (3R)-3-Hydroxyacyl-CoA:NADP+ oxidoreductase (EC 1.1.1.36), encoded by EGBHEG_12445 or EGBHEG_18890 or EGBHEG_23375.
- H+ + NADPH + 3-Oxododecanoyl-CoA <-> NADP + (R)-3-Hydroxydodecanoyl-CoA in the cytosol. (R)-Hydroxyacyl-CoA:NADP oxidoreductase (EC 1.1.1.36), encoded by EGBHEG_12445 or EGBHEG_18890 or EGBHEG_23375.
- H+ + NADPH + 3-Oxotetradecanoyl-CoA <-> NADP + (R)-3-hydroxytetradecanoyl-coa in the cytosol. (3R)-3-Hydroxyacyl-CoA:NADP+ oxidoreductase (EC 1.1.1.36), encoded by EGBHEG_12445 or EGBHEG_18890 or EGBHEG_23375.
- H+ + NADPH + 3-Oxooctanoyl-CoA <-> NADP + (R)-Hydroxyoctanoyl-CoA in the cytosol. (3R)-3-Hydroxyacyl-CoA:NADP+ oxidoreductase (EC 1.1.1.36), encoded by EGBHEG_12445 or EGBHEG_18890 or EGBHEG_23375.

Genes: EGBHEG_13825, EGBHEG_24725, EGBHEG_12445, EGBHEG_18890, EGBHEG_23375, EGBHEG_23535